# Pyruvate metabolism - Dolichospermum sp. UKL201
KEGG pathway doz00620
Organism: Dolichospermum sp. UKL201 (Prokaryotes > Bacteria > Cyanobacteriota > Dolichospermum)
Projected from a reference pathway through KEGG orthologs, so not all of it need apply to this organism.
Only part of this genome's gene assignments is listed here.
Class: Metabolism > Carbohydrate metabolism

Pyruvate oxidation, pyruvate => acetyl-CoA (module M00307, complete in this genome)
1) Pyruvate + Thiamin diphosphate => 2-(alpha-Hydroxyethyl)thiamine diphosphate. Pyruvate + Thiamin diphosphate <=> 2-(alpha-Hydroxyethyl)thiamine diphosphate + CO2 (R00014, EC 1.2.4.1). Catalysed by pyruvate dehydrogenase E1 component subunit alpha: pdhA (HEP80_16705).
2) 2-(alpha-Hydroxyethyl)thiamine diphosphate + Enzyme N6-(lipoyl)lysine <=> [Dihydrolipoyllysine-residue acetyltransferase] S-acetyldihydrolipoyllysine + Thiamin diphosphate (R03270, EC 1.2.4.1). Catalysed by pyruvate dehydrogenase E1 component subunit alpha: pdhA.
3) [Dihydrolipoyllysine-residue acetyltransferase] S-acetyldihydrolipoyllysine <=> Acetyl-CoA + Enzyme N6-(dihydrolipoyl)lysine. Reaction R02569.
* Alternative to steps 1-3: Pyruvate => Acetyl-CoA. Pyruvate + CoA + NAD+ <=> Acetyl-CoA + CO2 + NADH + H+ (R00209, EC 1.2.1.104). Catalysed by pyruvate dehydrogenase E1 component subunit alpha: pdhA; dihydrolipoyl dehydrogenase: lpdA (HEP80_17460). Alternatively: 2 Reduced ferredoxin + Acetyl-CoA + CO2 + 2 H+ <=> 2 Oxidized ferredoxin + Pyruvate + CoA (R01196, EC 1.2.7.1). Catalysed by pyruvate-ferredoxin/flavodoxin oxidoreductase: nifJ (HEP80_15495), nifJ (HEP80_21930). Alternatively: Pyruvate + CoA + Oxidized flavodoxin <=> Acetyl-CoA + CO2 + Reduced flavodoxin (R10866, EC 1.2.8.1). Catalysed by pyruvate-ferredoxin/flavodoxin oxidoreductase: nifJ.
4) Enzyme N6-(dihydrolipoyl)lysine <=> Enzyme N6-(lipoyl)lysine. Enzyme N6-(dihydrolipoyl)lysine + NAD+ <=> Enzyme N6-(lipoyl)lysine + NADH + H+ (R07618, EC 1.8.1.4). Catalysed by dihydrolipoyl dehydrogenase: lpdA.

Further reactions
* Phosphoenolpyruvate => Oxaloacetate. Orthophosphate + Oxaloacetate <=> H2O + Phosphoenolpyruvate + CO2 (R00345, EC 4.1.1.31). Catalysed by phosphoenolpyruvate carboxylase: ppc (HEP80_10165).
* Acetate <=> Acetyl adenylate. ATP + Acetate <=> Diphosphate + Acetyl adenylate (R00316, EC 6.2.1.1). Catalysed by acetyl-CoA synthetase: acs (HEP80_17410).
* Acetyl adenylate <=> Acetyl-CoA. Acetyl adenylate + CoA <=> AMP + Acetyl-CoA (R00236, EC 6.2.1.1). Catalysed by acetyl-CoA synthetase: acs.
* Acetyl-CoA => (R)-2-Hydroxybutane-1,2,4-tricarboxylate. Acetyl-CoA + H2O + 2-Oxoglutarate <=> (R)-2-Hydroxybutane-1,2,4-tricarboxylate + CoA (R00271, EC 2.3.3.14). Catalysed by homocitrate synthase NifV: nifV (HEP80_19075).
* Acetyl-CoA => Malonyl-CoA. ATP + Acetyl-CoA + HCO3- <=> ADP + Orthophosphate + Malonyl-CoA (R00742, EC 6.4.1.2). Catalysed by acetyl-CoA carboxylase, biotin carboxylase subunit: accC (HEP80_21050); acetyl-CoA carboxylase biotin carboxyl carrier protein: accB (HEP80_01825).
* (R)-S-Lactoylglutathione => (R)-Lactate. (R)-S-Lactoylglutathione + H2O <=> Glutathione + (R)-Lactate (R01736, EC 3.1.2.6). Catalysed by hydroxyacylglutathione hydrolase: gloB (HEP80_24805).
* (R)-S-Lactoylglutathione <=> Methylglyoxal. (R)-S-Lactoylglutathione <=> Glutathione + Methylglyoxal (R02530, EC 4.4.1.5). Catalysed by lactoylglutathione lyase: gloA (HEP80_15940).

Modules complete in this genome
* Pyruvate oxidation, pyruvate => acetyl-CoA (M00307)
